One subsystem of P1_H3 (Mvgnu/glyclact), a genome-scale metabolic model of an organism or community that the file does not name: 185 reactions and 218 genes (part 2 of 2).
The model file names no subsystems; reactions are grouped by the subsystem or pathway that their identifiers have in BiGG, VMH, KEGG or MetaCyc, so a group may be only a fragment of its pathway.

reaction | equation | compartment | EC | gene rule | PMID
L-leucine transport via ABC system | ATP [cytosol] + H2O [cytosol] + L-Leucine [extracellular space] => ADP [cytosol] + H+ [cytosol] + L-Leucine [cytosol] + Phosphate [cytosol] | several | - | PNJCJDOM_00422 or PNJCJDOM_03619 or PNJCJDOM_03689 or (PNJCJDOM_00870 and PNJCJDOM_00871 and PNJCJDOM_00872) | -
L leucine reversible transport via proton symport | H+ [extracellular space] + L-Leucine [extracellular space] => H+ [cytosol] + L-Leucine [cytosol] | several | - | PNJCJDOM_00854 or PNJCJDOM_02636 | -
Lipoate transport via proton symport | H+ [extracellular space] + Lipoate [extracellular space] => H+ [cytosol] + Lipoate [cytosol] | several | - | PNJCJDOM_01641 | -
Tripeptide transport | ATP [cytosol] + H2O [cytosol] + Lysine-glutamine-glycine tripeptide [extracellular space] => ADP [cytosol] + H+ [cytosol] + Lysine-glutamine-glycine tripeptide [cytosol] + Phosphate [cytosol] | several | - | PNJCJDOM_05660 | -
L lysine transport out via proton antiport reversible | H+ [extracellular space] + L-Lysine [cytosol] => H+ [cytosol] + L-Lysine [extracellular space] | several | - | PNJCJDOM_00184 or PNJCJDOM_00925 or PNJCJDOM_01022 | -
Maltohexaose transport via ABC system | ATP [cytosol] + H2O [cytosol] + Maltohexaose [extracellular space] => ADP [cytosol] + H+ [cytosol] + Maltohexaose [cytosol] + Phosphate [cytosol] | several | - | PNJCJDOM_05246 and PNJCJDOM_05251 | -
Maltotriose transport via ABC system | ATP [cytosol] + H2O [cytosol] + Maltotriose [extracellular space] => ADP [cytosol] + H+ [cytosol] + Maltotriose [cytosol] + Phosphate [cytosol] | several | 3.6.3 | PNJCJDOM_05246 and PNJCJDOM_05251 | -
Maltose transport via ABC system | ATP [cytosol] + H2O [cytosol] + Maltose [extracellular space] => ADP [cytosol] + H+ [cytosol] + Maltose [cytosol] + Phosphate [cytosol] | several | 3.6.3.19 | PNJCJDOM_05126 or PNJCJDOM_05246 or PNJCJDOM_05251 or (PNJCJDOM_05023 and PNJCJDOM_05024) or (PNJCJDOM_05246 and PNJCJDOM_05247 and PNJCJDOM_05248) | -
Maltose transport via PEP:Pyr PTS | Maltose [extracellular space] + Phosphoenolpyruvate [cytosol] => Maltose 6'-phosphate [cytosol] + Pyruvate [cytosol] | several | - | PNJCJDOM_03613 or (PNJCJDOM_04399 and PNJCJDOM_04400) | -
L malate reversible transport via proton symport | H+ [extracellular space] + L-Malate [extracellular space] => H+ [cytosol] + L-Malate [cytosol] | several | - | PNJCJDOM_05468 | -
MAN1P transport inout via proton symport | H+ [extracellular space] + D-Mannose 1-phosphate [extracellular space] <=> H+ [cytosol] + D-Mannose 1-phosphate [cytosol] | several | - | - | -
D-mannose transport via PEP:Pyr PTS | D-Mannose [extracellular space] + Phosphoenolpyruvate [cytosol] => D-Mannose 6-phosphate [cytosol] + Pyruvate [cytosol] | several | - | PNJCJDOM_04110 or (PNJCJDOM_04399 and PNJCJDOM_04400) | -
L-Methionine S-oxide transport via ABC system | ATP [cytosol] + H2O [cytosol] + L-Methionine Sulfoxide [extracellular space] => ADP [cytosol] + H+ [cytosol] + L-Methionine Sulfoxide [cytosol] + Phosphate [cytosol] | several | - | PNJCJDOM_02351 or PNJCJDOM_03085 | -
L-Methionine R-oxide transport via ABC system | ATP [cytosol] + H2O [cytosol] + L-methionine-R-sulfoxide [extracellular space] => ADP [cytosol] + H+ [cytosol] + L-methionine-R-sulfoxide [cytosol] + Phosphate [cytosol] | several | - | PNJCJDOM_02351 or PNJCJDOM_03085 | -
L methionine R oxide transport via ABC system | ATP [cytosol] + H2O [cytosol] + L methionine R oxide [extracellular space] => ADP [cytosol] + H+ [cytosol] + L methionine R oxide [cytosol] + Phosphate [cytosol] | several | - | (PNJCJDOM_03045 and PNJCJDOM_03619) or (PNJCJDOM_03085 and PNJCJDOM_03087 and PNJCJDOM_03088) | -
L methionine S oxide transport via ABC system | ATP [cytosol] + H2O [cytosol] + L Methionine S oxide [extracellular space] => ADP [cytosol] + H+ [cytosol] + L Methionine S oxide [cytosol] + Phosphate [cytosol] | several | - | (PNJCJDOM_03045 and PNJCJDOM_03619) or (PNJCJDOM_03085 and PNJCJDOM_03087 and PNJCJDOM_03088) | -
L-methionine transport via ABC system | ATP [cytosol] + H2O [cytosol] + L-Methionine [extracellular space] => ADP [cytosol] + H+ [cytosol] + L-Methionine [cytosol] + Phosphate [cytosol] | several | - | PNJCJDOM_00422 or PNJCJDOM_02622 or PNJCJDOM_03619 or PNJCJDOM_03689 or PNJCJDOM_04141 or (PNJCJDOM_02349 and PNJCJDOM_02351) or (PNJCJDOM_02349 and PNJCJDOM_03085) or (PNJCJDOM_03045 and PNJCJDOM_03619) or (PNJCJDOM_02349 and PNJCJDOM_02351 and PNJCJDOM_04141) or (PNJCJDOM_02349 and PNJCJDOM_03085 and PNJCJDOM_04141) or (PNJCJDOM_03085 and PNJCJDOM_03087 and PNJCJDOM_03088) | -
Magnesium transport in/out via permease (no H+) | Magnesium [cytosol] <=> Magnesium [extracellular space] | several | - | PNJCJDOM_00152 or PNJCJDOM_00417 or PNJCJDOM_02805 or PNJCJDOM_03737 or PNJCJDOM_05598 | -
Mannitol transport via PEP:Pyr PTS | D-Mannitol [extracellular space] + Phosphoenolpyruvate [cytosol] => D-Mannitol 1-phosphate [cytosol] + Pyruvate [cytosol] | several | - | PNJCJDOM_01892 or PNJCJDOM_04110 or (PNJCJDOM_04399 and PNJCJDOM_04400) | -
Manganese transport via ABC system | ATP [cytosol] + H2O [cytosol] + Manganese [extracellular space] => ADP [cytosol] + H+ [cytosol] + Manganese [cytosol] + Phosphate [cytosol] | several | 3.6.3.35 | PNJCJDOM_03586 or PNJCJDOM_04096 | -
Manganese transport in via proton symport | H+ [extracellular space] + Manganese [extracellular space] => H+ [cytosol] + Manganese [cytosol] | several | - | PNJCJDOM_00827 | -
Molybdate transport via ABC system | ATP [cytosol] + H2O [cytosol] + Molybdate [extracellular space] => ADP [cytosol] + H+ [cytosol] + Molybdate [cytosol] + Phosphate [cytosol] | several | 3.6.3.29 | PNJCJDOM_05683 or (PNJCJDOM_05681 and PNJCJDOM_05682 and PNJCJDOM_05683) | -
Methanesulfonate transport via ABC system | ATP [cytosol] + H2O [cytosol] + Methanesulfonate [extracellular space] => ADP [cytosol] + H+ [cytosol] + Methanesulfonate [cytosol] + Phosphate [cytosol] | several | - | PNJCJDOM_00713 and PNJCJDOM_00714 and PNJCJDOM_00715 | -
Sodium proton antiporter (H:NA is 2) | 2 H+ [extracellular space] + Sodium [cytosol] => 2 H+ [cytosol] + Sodium [extracellular space] | several | - | PNJCJDOM_03373 | -
Nickel transport via ABC system | ATP [cytosol] + H2O [cytosol] + Nickel [extracellular space] => ADP [cytosol] + H+ [cytosol] + Nickel [cytosol] + Phosphate [cytosol] | several | 3.6.3.24 | PNJCJDOM_04435 or PNJCJDOM_05173 or (PNJCJDOM_01904 and PNJCJDOM_05174) | -
Octadecanoate transport via proton symport | H+ [periplasm] + Octadecanoate (n-C18:0) [periplasm] => H+ [cytosol] + Octadecanoate (n-C18:0) [cytosol] | several | - | - | -
Ornithine transport in via proton symport | H+ [extracellular space] + L Ornithine [extracellular space] => H+ [cytosol] + L Ornithine [cytosol] | several | - | PNJCJDOM_04871 | -
L phenylalanine reversible transport via proton symport | H+ [extracellular space] + L-Phenylalanine [extracellular space] => H+ [cytosol] + L-Phenylalanine [cytosol] | several | - | PNJCJDOM_00183 | -
Phosphate transport via ABC system | ATP [cytosol] + H2O [cytosol] + Phosphate [extracellular space] => ADP [cytosol] + H+ [cytosol] + 2 Phosphate [cytosol] | several | 3.6.3.27 | PNJCJDOM_03045 or (PNJCJDOM_03023 and PNJCJDOM_03024 and PNJCJDOM_03025) or (PNJCJDOM_02919 and PNJCJDOM_02920 and PNJCJDOM_02921 and PNJCJDOM_02922) or (PNJCJDOM_03023 and PNJCJDOM_03024 and PNJCJDOM_03025 and PNJCJDOM_03045) | -
Diphosphate transport in via ABC system | ATP [cytosol] + H2O [cytosol] + Diphosphate [extracellular space] => ADP [cytosol] + H+ [cytosol] + Phosphate [cytosol] + Diphosphate [cytosol] | several | - | PNJCJDOM_03023 and PNJCJDOM_03024 and PNJCJDOM_03025 and PNJCJDOM_03045 | -
Tripeptide Opp3 transport | ATP [cytosol] + H2O [cytosol] + Proline-histidine-glutamine tripeptide [extracellular space] => ADP [cytosol] + H+ [cytosol] + Phosphate [cytosol] + Proline-histidine-glutamine tripeptide [cytosol] | several | - | PNJCJDOM_00647 and PNJCJDOM_04298 and PNJCJDOM_04299 and PNJCJDOM_04300 and PNJCJDOM_04301 | -
L-proline transport via ABC system | ATP [cytosol] + H2O [cytosol] + L-Proline [extracellular space] => ADP [cytosol] + H+ [cytosol] + Phosphate [cytosol] + L-Proline [cytosol] | several | - | PNJCJDOM_00422 or PNJCJDOM_03318 or PNJCJDOM_03619 or PNJCJDOM_03689 or (PNJCJDOM_00020 and PNJCJDOM_00589) or (PNJCJDOM_01089 and PNJCJDOM_01090) | -
Putrescine transport via ABC system | ATP [cytosol] + H2O [cytosol] + Putrescine [extracellular space] => ADP [cytosol] + H+ [cytosol] + Phosphate [cytosol] + Putrescine [cytosol] | several | 3.6.3.31 | PNJCJDOM_00745 or PNJCJDOM_02557 or PNJCJDOM_02560 or PNJCJDOM_03045 or (PNJCJDOM_01454 and PNJCJDOM_02558) or (PNJCJDOM_02557 and PNJCJDOM_02560) or (PNJCJDOM_02557 and PNJCJDOM_04038) or (PNJCJDOM_02558 and PNJCJDOM_02559 and PNJCJDOM_02560) | -
Riboflavin transport in via proton symport | H+ [extracellular space] + Riboflavin C17H20N4O6 [extracellular space] => H+ [cytosol] + Riboflavin C17H20N4O6 [cytosol] | several | - | PNJCJDOM_01712 and PNJCJDOM_03893 and PNJCJDOM_03894 and PNJCJDOM_03895 | -
L-rhamnose transport (ATP-dependent) | ATP [cytosol] + H2O [cytosol] + L-Rhamnose [extracellular space] => ADP [cytosol] + H+ [cytosol] + Phosphate [cytosol] + L-Rhamnose [cytosol] | several | - | PNJCJDOM_01905 and PNJCJDOM_05169 and PNJCJDOM_05170 | -
Nicotinamide riboside transport | N Ribosylnicotinamide [periplasm] => N Ribosylnicotinamide [cytosol] | several | - | PNJCJDOM_04112 | -
Salicin transport via PEP:Pyr PTS | Phosphoenolpyruvate [cytosol] + Salicin [extracellular space] => Pyruvate [cytosol] + Salicin 6-phosphate [cytosol] | several | - | PNJCJDOM_04399 and PNJCJDOM_04400 | -
Tripeptide transport | ATP [cytosol] + H2O [cytosol] + Serine-glutamine-glycine tripeptide [extracellular space] => ADP [cytosol] + H+ [cytosol] + Phosphate [cytosol] + Serine-glutamine-glycine tripeptide [cytosol] | several | - | PNJCJDOM_05660 or (PNJCJDOM_00647 and PNJCJDOM_04298 and PNJCJDOM_04299 and PNJCJDOM_04300 and PNJCJDOM_04301) | -
L serine reversible transport via proton symport | H+ [extracellular space] + L-Serine [extracellular space] => H+ [cytosol] + L-Serine [cytosol] | several | - | PNJCJDOM_00366 | -
SKMt2 | H+ [extracellular space] + Shikimate [extracellular space] => H+ [cytosol] + Shikimate [cytosol] | several | - | - | -
Siderophore Mediated Iron Acquisition: Staphyloferrin A transport via ABC | ATP [cytosol] + H2O [cytosol] + Iron bound extracellular staphyloferrin B [extracellular space] => ADP [cytosol] + Fe2+ [cytosol] + H+ [cytosol] + Phosphate [cytosol] + Staphyloferrin B [cytosol] | several | - | PNJCJDOM_04567 | -
STFRNBt | Staphyloferrin B [cytosol] => Staphyloferrin B [extracellular space] | several | - | PNJCJDOM_00812 | -
Siderophore Mediated Iron Acquisition: Staphyloferrin B transport via ABC | ATP [cytosol] + H2O [cytosol] + Iron bound extracellular staphyloferrin A [extracellular space] => ADP [cytosol] + Fe2+ [cytosol] + H+ [cytosol] + Phosphate [cytosol] + Staphyloferrin A [cytosol] | several | - | PNJCJDOM_02246 and PNJCJDOM_04567 | -
Siderophore Mediated Iron Acquisition: Staphyloferrin A export | ATP [cytosol] + H2O [cytosol] + Staphyloferrin A [cytosol] => ADP [cytosol] + H+ [cytosol] + Phosphate [cytosol] + Staphyloferrin A [extracellular space] | several | - | PNJCJDOM_04567 | -
STFRNAt | Staphyloferrin A [cytosol] => Staphyloferrin A [extracellular space] | several | - | PNJCJDOM_02397 | -
Sulfate transport in via proton symport | H+ [extracellular space] + Sulfate [extracellular space] => H+ [cytosol] + Sulfate [cytosol] | several | - | PNJCJDOM_01913 or PNJCJDOM_02961 | -
Spermidine transport via ABC system | ATP [cytosol] + H2O [cytosol] + Spermidine [extracellular space] => ADP [cytosol] + H+ [cytosol] + Phosphate [cytosol] + Spermidine [cytosol] | several | 3.6.3.31 | PNJCJDOM_02557 or PNJCJDOM_02560 or (PNJCJDOM_01454 and PNJCJDOM_02558) or (PNJCJDOM_02557 and PNJCJDOM_04038) or (PNJCJDOM_02558 and PNJCJDOM_02559 and PNJCJDOM_02560) | -
Sucrose ABC transporter (periplasm) | ATP [cytosol] + H2O [cytosol] + Sucrose [periplasm] => ADP [cytosol] + H+ [cytosol] + Phosphate [cytosol] + Sucrose [cytosol] | several | - | PNJCJDOM_05023 | -
Sucrose transport via PEP:Pyr PTS | Phosphoenolpyruvate [cytosol] + Sucrose [extracellular space] => Pyruvate [cytosol] + Sucrose 6-phosphate [cytosol] | several | - | PNJCJDOM_04110 or PNJCJDOM_05146 or (PNJCJDOM_01927 and PNJCJDOM_04110) or (PNJCJDOM_01858 and PNJCJDOM_04399 and PNJCJDOM_04400) or (PNJCJDOM_01927 and PNJCJDOM_04399 and PNJCJDOM_04400) | -
Sulfoacetate transport via ABC system | ATP [cytosol] + H2O [cytosol] + Sulfoacetate [extracellular space] => ADP [cytosol] + H+ [cytosol] + Phosphate [cytosol] + Sulfoacetate [cytosol] | several | - | PNJCJDOM_00713 and PNJCJDOM_00714 and PNJCJDOM_00715 | -
Sulfate transport via ABC system | ATP [cytosol] + H2O [cytosol] + Sulfate [extracellular space] => ADP [cytosol] + H+ [cytosol] + Phosphate [cytosol] + Sulfate [cytosol] | several | 3.6.3.25 | PNJCJDOM_03045 or PNJCJDOM_04038 | -
Sulfur diffusion | Sulfur [extracellular space] <=> Sulfur [cytosol] | several | - | none (spontaneous) | -
Taurine transport via ABC system | ATP [cytosol] + H2O [cytosol] + Taurine [extracellular space] => ADP [cytosol] + H+ [cytosol] + Phosphate [cytosol] + Taurine [cytosol] | several | 3.6.3.36 | PNJCJDOM_02420 or PNJCJDOM_03950 or PNJCJDOM_03951 or (PNJCJDOM_00713 and PNJCJDOM_00714 and PNJCJDOM_00715) | -
Thymidine transport in via proton symport | H+ [extracellular space] + Thymidine [extracellular space] => H+ [cytosol] + Thymidine [cytosol] | several | - | PNJCJDOM_00841 or PNJCJDOM_03284 or PNJCJDOM_03421 or PNJCJDOM_03918 | -
Thiamine transport via ABC system | ATP [cytosol] + H2O [cytosol] + Thiamin [extracellular space] => ADP [cytosol] + H+ [cytosol] + Phosphate [cytosol] + Thiamin [cytosol] | several | - | PNJCJDOM_00457 or PNJCJDOM_00458 or (PNJCJDOM_00457 and PNJCJDOM_00458) | -
Thymine transport inout via proton symport | H+ [extracellular space] + Thymine [extracellular space] => H+ [cytosol] + Thymine [cytosol] | several | - | - | -
Trehalose transport via PEP:Pyr PTS | Phosphoenolpyruvate [cytosol] + Trehalose [extracellular space] => Pyruvate [cytosol] + Alpha,alpha'-Trehalose 6-phosphate [cytosol] | several | 2.7.1.69 | PNJCJDOM_04110 or (PNJCJDOM_04399 and PNJCJDOM_04400 and PNJCJDOM_05146) | -
L tryptophan reversible transport via proton symport | H+ [extracellular space] + L-Tryptophan [extracellular space] => H+ [cytosol] + L-Tryptophan [cytosol] | several | - | PNJCJDOM_00183 | -
Thiosulfate transport via ABC system | ATP [cytosol] + H2O [cytosol] + Thiosulfate [extracellular space] => ADP [cytosol] + H+ [cytosol] + Phosphate [cytosol] + Thiosulfate [cytosol] | several | 3.6.3.25 | PNJCJDOM_03045 | -
Tetracyline/H+ Antiport | H+ [extracellular space] + Tetracycline [cytosol] => H+ [cytosol] + Tetracycline [extracellular space] | several | - | PNJCJDOM_05537 | -
L tyrosine reversible transport via proton symport | H+ [extracellular space] + L-Tyrosine [extracellular space] => H+ [cytosol] + L-Tyrosine [cytosol] | several | - | PNJCJDOM_00183 | -
Urate permease | H+ [extracellular space] + Urate [extracellular space] => H+ [cytosol] + Urate [cytosol] | several | - | PNJCJDOM_01802 or PNJCJDOM_04232 | -
Uracil transport in via proton symport | H+ [extracellular space] + Uracil [extracellular space] => H+ [cytosol] + Uracil [cytosol] | several | - | PNJCJDOM_03803 | -
L-valine transport via ABC system | ATP [cytosol] + H2O [cytosol] + L-Valine [extracellular space] => ADP [cytosol] + H+ [cytosol] + Phosphate [cytosol] + L-Valine [cytosol] | several | - | PNJCJDOM_00422 or PNJCJDOM_03619 or PNJCJDOM_03689 or (PNJCJDOM_00870 and PNJCJDOM_00871 and PNJCJDOM_00872) | -
L valine reversible transport via proton symport | H+ [extracellular space] + L-Valine [extracellular space] => H+ [cytosol] + L-Valine [cytosol] | several | - | PNJCJDOM_00854 or PNJCJDOM_02636 | -
Xanthine transport in via proton symport | H+ [extracellular space] + Xanthine [extracellular space] => H+ [cytosol] + Xanthine [cytosol] | several | - | PNJCJDOM_01802 or PNJCJDOM_05112 | -
D-xylose transport via ABC system | ATP [cytosol] + H2O [cytosol] + D-Xylose [extracellular space] => ADP [cytosol] + H+ [cytosol] + Phosphate [cytosol] + D-Xylose [cytosol] | several | - | (PNJCJDOM_00116 and PNJCJDOM_00117) or (PNJCJDOM_02965 and PNJCJDOM_05169 and PNJCJDOM_05170 and PNJCJDOM_05172) | -
D-xylose transport in via proton symport | H+ [extracellular space] + D-Xylose [extracellular space] => H+ [cytosol] + D-Xylose [cytosol] | several | - | PNJCJDOM_05126 | -
Facilitated diffusion | Folate [extracellular space] => Folate [cytosol] | several | - | PNJCJDOM_03893 and PNJCJDOM_03894 and PNJCJDOM_03895 | -
Acetoin transport via ABC system | R Acetoin [extracellular space] + ATP [cytosol] + H2O [cytosol] => R Acetoin [cytosol] + ADP [cytosol] + H+ [cytosol] + Phosphate [cytosol] | several | - | PNJCJDOM_03325 or (PNJCJDOM_00106 and PNJCJDOM_04078 and PNJCJDOM_04367 and PNJCJDOM_04368 and PNJCJDOM_04369) | -
Acetoin efflux  via ABC system | R Acetoin [cytosol] + ATP [cytosol] + H2O [cytosol] => R Acetoin [extracellular space] + ADP [cytosol] + H+ [cytosol] + Phosphate [cytosol] | several | - | PNJCJDOM_00106 and PNJCJDOM_04078 and PNJCJDOM_04367 and PNJCJDOM_04368 and PNJCJDOM_04369 | -
Calcium efflux  via ABC system | ATP [cytosol] + Calcium [cytosol] + H2O [cytosol] => ADP [cytosol] + Calcium [extracellular space] + H+ [cytosol] + Phosphate [cytosol] | several | 3.6.3.8 | PNJCJDOM_03820 | -
Citrate transport in via Ca complex | Calcium [extracellular space] + Citrate [extracellular space] + H+ [extracellular space] => Calcium [cytosol] + Citrate [cytosol] + H+ [cytosol] | several | - | PNJCJDOM_05017 | -
Calcium transport inout via proton antiporter | Calcium [cytosol] + H+ [extracellular space] => Calcium [extracellular space] + H+ [cytosol] | several | - | PNJCJDOM_05222 | -
Cobalt (Co+2) transport via diffusion (extracellular to cytoplasm) | Co2+ [cytosol] <=> Co2+ [extracellular space] | several | - | PNJCJDOM_02805 or PNJCJDOM_03737 | -
Cobalt transport via ABC system | ATP [cytosol] + Co2+ [extracellular space] + H2O [cytosol] => ADP [cytosol] + Co2+ [cytosol] + H+ [cytosol] + Phosphate [cytosol] | several | - | PNJCJDOM_00003 or PNJCJDOM_05173 or (PNJCJDOM_03893 and PNJCJDOM_03894 and PNJCJDOM_03895) | -
LACLt2 | L-Lactate [extracellular space] <=> L-Lactate [cytosol] | several | - | PNJCJDOM_04640 | -
Malate HNa lactate antiporter | 2 H+ [extracellular space] + L-Lactate [cytosol] + L-Malate [extracellular space] + Sodium [cytosol] => 2 H+ [cytosol] + L-Lactate [extracellular space] + L-Malate [cytosol] + Sodium [extracellular space] | several | - | PNJCJDOM_00723 | -
D-methionine transport via ABC system | ATP [cytosol] + H2O [cytosol] + D-Methionine [extracellular space] => ADP [cytosol] + H+ [cytosol] + D-Methionine [cytosol] + Phosphate [cytosol] | several | - | PNJCJDOM_02622 or (PNJCJDOM_00020 and PNJCJDOM_03085) or (PNJCJDOM_00745 and PNJCJDOM_04139) or (PNJCJDOM_03045 and PNJCJDOM_03619) or (PNJCJDOM_02349 and PNJCJDOM_02351 and PNJCJDOM_04141) or (PNJCJDOM_03085 and PNJCJDOM_03087 and PNJCJDOM_03088) | -
Methionine antiporter | H+ [extracellular space] + D-Methionine [cytosol] => H+ [cytosol] + D-Methionine [extracellular space] | several | - | PNJCJDOM_02092 | -
Nitrite transport in via proton symport, reversible | H+ [extracellular space] + Nitrite [extracellular space] => H+ [cytosol] + Nitrite [cytosol] | several | - | PNJCJDOM_02538 | -
Nitrite transport out via proton antiport | H+ [extracellular space] + Nitrite [cytosol] => H+ [cytosol] + Nitrite [extracellular space] | several | - | PNJCJDOM_02538 or PNJCJDOM_03149 | -
D-ribose transport via ABC system | ATP [cytosol] + H2O [cytosol] + D-Ribose [extracellular space] => ADP [cytosol] + H+ [cytosol] + Phosphate [cytosol] + D-Ribose [cytosol] | several | 3.6.3.17 | PNJCJDOM_00117 or PNJCJDOM_05126 or (PNJCJDOM_00116 and PNJCJDOM_00117) or (PNJCJDOM_01246 and PNJCJDOM_02972) or (PNJCJDOM_05023 and PNJCJDOM_05024) or (PNJCJDOM_00116 and PNJCJDOM_00117 and PNJCJDOM_00118) or (PNJCJDOM_00117 and PNJCJDOM_00118 and PNJCJDOM_02975) or (PNJCJDOM_02974 and PNJCJDOM_02975 and PNJCJDOM_02976 and PNJCJDOM_02977) | -
D ribose transport out via ABC system | ATP [cytosol] + H2O [cytosol] + D-Ribose [cytosol] => ADP [cytosol] + H+ [cytosol] + Phosphate [cytosol] + D-Ribose [extracellular space] | several | - | PNJCJDOM_02974 and PNJCJDOM_02975 and PNJCJDOM_02976 and PNJCJDOM_02977 | -
Zinc transport out via antiport | H+ [extracellular space] + Potassium [extracellular space] + Zinc [cytosol] => H+ [cytosol] + Potassium [cytosol] + Zinc [extracellular space] | several | - | PNJCJDOM_00718 | -
Zinc transport via ABC system | ATP [cytosol] + H2O [cytosol] + Zinc [extracellular space] => ADP [cytosol] + H+ [cytosol] + Phosphate [cytosol] + Zinc [cytosol] | several | 3.6.3.5 | PNJCJDOM_04959 or PNJCJDOM_05173 or (PNJCJDOM_03722 and PNJCJDOM_05488) or (PNJCJDOM_02931 and PNJCJDOM_02932 and PNJCJDOM_03722) | -
Boundary reactions, extracellular space, both ways: Guanosine 3 phosphate; L Arabinitol.
Boundary reactions, cytosol, both ways: Arsenite; R R 2 3 Butanediol; Benzaldehyde.
Boundary reactions, extracellular space, leaves the system: Pimelate; N Ribosylnicotinamide; Trithionate.

Subsystem: Transport